# Fatty acid metabolism - Phragmites australis (common reed)
KEGG pathway paua01212
Organism: Phragmites australis (common reed) (Eukaryotes > Plants > Monocots > Grass family)
The steps and any description are KEGG's general ones. This genome's genes are matched to them by orthology.
Class: Pathway map

Fatty acid biosynthesis, elongation (module M00083, complete in this genome)
1. Acetyl-[acyl-carrier protein] + Malonyl-[acyl-carrier protein] => Acetoacetyl-[acp]. Acetyl-[acyl-carrier protein] + Malonyl-[acyl-carrier protein] <=> Acetoacetyl-[acp] + CO2 + Acyl-carrier protein (R04355, EC 2.3.1.179). Catalysed by 3-oxoacyl-[acyl-carrier-protein] synthase II: 133887993, 133890803, 133912656, 133915972, 133918567, 133926422, 133930698.
2. Acetoacetyl-[acp] => (3R)-3-Hydroxybutanoyl-[acyl-carrier protein]. (3R)-3-Hydroxybutanoyl-[acyl-carrier protein] + NADP+ <=> Acetoacetyl-[acp] + NADPH + H+ (R04533, EC 1.1.1.100). Catalysed by 3-oxoacyl-[acyl-carrier protein] reductase: 133888597, 133890915, 133890924, 133891699, 133891894, 133901869, 133904503, 133907450, 133907515, 133917750, 133922112, 133924062.
3. (3R)-3-Hydroxybutanoyl-[acyl-carrier protein] => But-2-enoyl-[acyl-carrier protein]. (3R)-3-Hydroxybutanoyl-[acyl-carrier protein] <=> But-2-enoyl-[acyl-carrier protein] + H2O (R04428, EC 4.2.1.59). Catalysed by 3-hydroxyacyl-[acyl-carrier-protein] dehydratase: 133884093, 133894969, 133928942.
4. But-2-enoyl-[acyl-carrier protein] => Butyryl-[acp]. Butyryl-[acp] + NAD+ <=> But-2-enoyl-[acyl-carrier protein] + NADH + H+ (R04429, EC 1.3.1.9). Catalysed by enoyl-[acyl-carrier protein] reductase I: 133886867, 133900555, 133902185. Alternatively: Butyryl-[acp] + NADP+ <=> But-2-enoyl-[acyl-carrier protein] + NADPH + H+ (R04430, EC 1.3.1.10, 1.3.1.-). Catalysed by enoyl-[acyl-carrier protein] reductase I: 133886867, 133900555, 133902185; mitochondrial enoyl-[acyl-carrier protein] reductase / trans-2-enoyl-CoA reductase: 133906699.
5. Butyryl-[acp] + Malonyl-[acyl-carrier protein] => 3-Oxohexanoyl-[acp]. Butyryl-[acp] + Malonyl-[acyl-carrier protein] <=> 3-Oxohexanoyl-[acp] + CO2 + Acyl-carrier protein (R04952, EC 2.3.1.179). Catalysed by 3-oxoacyl-[acyl-carrier-protein] synthase II: 133887993, 133890803, 133912656, 133915972, 133918567, 133926422, 133930698.
6. 3-Oxohexanoyl-[acp] => (3R)-3-Hydroxyhexanoyl-[acyl-carrier protein]. (3R)-3-Hydroxyhexanoyl-[acyl-carrier protein] + NADP+ <=> 3-Oxohexanoyl-[acp] + NADPH + H+ (R04953, EC 1.1.1.100). Catalysed by 3-oxoacyl-[acyl-carrier protein] reductase: 133888597, 133890915, 133890924, 133891699, 133891894, 133901869, 133904503, 133907450, 133907515, 133917750, 133922112, 133924062.
7. (3R)-3-Hydroxyhexanoyl-[acyl-carrier protein] => trans-Hex-2-enoyl-[acp]. (3R)-3-Hydroxyhexanoyl-[acyl-carrier protein] <=> trans-Hex-2-enoyl-[acp] + H2O (R04954, EC 4.2.1.59). Catalysed by 3-hydroxyacyl-[acyl-carrier-protein] dehydratase: 133884093, 133894969, 133928942.
8. trans-Hex-2-enoyl-[acp] => Hexanoyl-[acp]. Hexanoyl-[acp] + NAD+ <=> trans-Hex-2-enoyl-[acp] + NADH + H+ (R04955, EC 1.3.1.9). Catalysed by enoyl-[acyl-carrier protein] reductase I: 133886867, 133900555, 133902185. Alternatively: Hexanoyl-[acp] + NADP+ <=> trans-Hex-2-enoyl-[acp] + NADPH + H+ (R04956, EC 1.3.1.10, 1.3.1.-). Catalysed by enoyl-[acyl-carrier protein] reductase I: 133886867, 133900555, 133902185; mitochondrial enoyl-[acyl-carrier protein] reductase / trans-2-enoyl-CoA reductase: 133906699.
9. Hexanoyl-[acp] + Malonyl-[acyl-carrier protein] => 3-Oxooctanoyl-[acp]. Hexanoyl-[acp] + Malonyl-[acyl-carrier protein] <=> 3-Oxooctanoyl-[acp] + CO2 + Acyl-carrier protein (R04957, EC 2.3.1.179). Catalysed by 3-oxoacyl-[acyl-carrier-protein] synthase II: 133887993, 133890803, 133912656, 133915972, 133918567, 133926422, 133930698.
10. 3-Oxooctanoyl-[acp] => (3R)-3-Hydroxyoctanoyl-[acyl-carrier protein]. (3R)-3-Hydroxyoctanoyl-[acyl-carrier protein] + NADP+ <=> 3-Oxooctanoyl-[acp] + NADPH + H+ (R04536, EC 1.1.1.100). Catalysed by 3-oxoacyl-[acyl-carrier protein] reductase: 133888597, 133890915, 133890924, 133891699, 133891894, 133901869, 133904503, 133907450, 133907515, 133917750, 133922112, 133924062.
11. (3R)-3-Hydroxyoctanoyl-[acyl-carrier protein] => trans-Oct-2-enoyl-[acp]. (3R)-3-Hydroxyoctanoyl-[acyl-carrier protein] <=> trans-Oct-2-enoyl-[acp] + H2O (R04537, EC 4.2.1.59). Catalysed by 3-hydroxyacyl-[acyl-carrier-protein] dehydratase: 133884093, 133894969, 133928942.
12. trans-Oct-2-enoyl-[acp] => Octanoyl-[acp]. Octanoyl-[acp] + NAD+ <=> trans-Oct-2-enoyl-[acp] + NADH + H+ (R04958, EC 1.3.1.9). Catalysed by enoyl-[acyl-carrier protein] reductase I: 133886867, 133900555, 133902185. Alternatively: Octanoyl-[acp] + NADP+ <=> trans-Oct-2-enoyl-[acp] + NADPH + H+ (R04959, EC 1.3.1.10, 1.3.1.-). Catalysed by enoyl-[acyl-carrier protein] reductase I: 133886867, 133900555, 133902185; mitochondrial enoyl-[acyl-carrier protein] reductase / trans-2-enoyl-CoA reductase: 133906699.
13. Octanoyl-[acp] + Malonyl-[acyl-carrier protein] => 3-Oxodecanoyl-[acp]. Octanoyl-[acp] + Malonyl-[acyl-carrier protein] <=> 3-Oxodecanoyl-[acp] + CO2 + Acyl-carrier protein (R04960, EC 2.3.1.179). Catalysed by 3-oxoacyl-[acyl-carrier-protein] synthase II: 133887993, 133890803, 133912656, 133915972, 133918567, 133926422, 133930698.
14. 3-Oxodecanoyl-[acp] => (3R)-3-Hydroxydecanoyl-[acyl-carrier protein]. (3R)-3-Hydroxydecanoyl-[acyl-carrier protein] + NADP+ <=> 3-Oxodecanoyl-[acp] + NADPH (R04534, EC 1.1.1.100). Catalysed by 3-oxoacyl-[acyl-carrier protein] reductase: 133888597, 133890915, 133890924, 133891699, 133891894, 133901869, 133904503, 133907450, 133907515, 133917750, 133922112, 133924062.
15. (3R)-3-Hydroxydecanoyl-[acyl-carrier protein] => trans-Dec-2-enoyl-[acp]. (3R)-3-Hydroxydecanoyl-[acyl-carrier protein] <=> trans-Dec-2-enoyl-[acp] + H2O (R04535, EC 4.2.1.59). Catalysed by 3-hydroxyacyl-[acyl-carrier-protein] dehydratase: 133884093, 133894969, 133928942.
16. trans-Dec-2-enoyl-[acp] => Decanoyl-[acp]. Decanoyl-[acp] + NAD+ <=> trans-Dec-2-enoyl-[acp] + NADH + H+ (R04961, EC 1.3.1.9). Catalysed by enoyl-[acyl-carrier protein] reductase I: 133886867, 133900555, 133902185. Alternatively: Decanoyl-[acp] + NADP+ <=> trans-Dec-2-enoyl-[acp] + NADPH + H+ (R04962, EC 1.3.1.10, 1.3.1.-). Catalysed by enoyl-[acyl-carrier protein] reductase I: 133886867, 133900555, 133902185; mitochondrial enoyl-[acyl-carrier protein] reductase / trans-2-enoyl-CoA reductase: 133906699.
17. Decanoyl-[acp] + Malonyl-[acyl-carrier protein] => 3-Oxododecanoyl-[acp]. Decanoyl-[acp] + Malonyl-[acyl-carrier protein] <=> 3-Oxododecanoyl-[acp] + CO2 + Acyl-carrier protein (R04963, EC 2.3.1.179). Catalysed by 3-oxoacyl-[acyl-carrier-protein] synthase II: 133887993, 133890803, 133912656, 133915972, 133918567, 133926422, 133930698.
18. 3-Oxododecanoyl-[acp] => (3R)-3-Hydroxydodecanoyl-[acyl-carrier protein]. (3R)-3-Hydroxydodecanoyl-[acyl-carrier protein] + NADP+ <=> 3-Oxododecanoyl-[acp] + NADPH + H+ (R04964, EC 1.1.1.100). Catalysed by 3-oxoacyl-[acyl-carrier protein] reductase: 133888597, 133890915, 133890924, 133891699, 133891894, 133901869, 133904503, 133907450, 133907515, 133917750, 133922112, 133924062.
19. (3R)-3-Hydroxydodecanoyl-[acyl-carrier protein] => trans-Dodec-2-enoyl-[acp]. (3R)-3-Hydroxydodecanoyl-[acyl-carrier protein] <=> trans-Dodec-2-enoyl-[acp] + H2O (R04965, EC 4.2.1.59). Catalysed by 3-hydroxyacyl-[acyl-carrier-protein] dehydratase: 133884093, 133894969, 133928942.
20. trans-Dodec-2-enoyl-[acp] => Dodecanoyl-[acyl-carrier protein]. Dodecanoyl-[acyl-carrier protein] + NAD+ <=> trans-Dodec-2-enoyl-[acp] + NADH + H+ (R04724, EC 1.3.1.9). Catalysed by enoyl-[acyl-carrier protein] reductase I: 133886867, 133900555, 133902185. Alternatively: Dodecanoyl-[acyl-carrier protein] + NADP+ <=> trans-Dodec-2-enoyl-[acp] + NADPH + H+ (R04725, EC 1.3.1.10, 1.3.1.-). Catalysed by enoyl-[acyl-carrier protein] reductase I: 133886867, 133900555, 133902185; mitochondrial enoyl-[acyl-carrier protein] reductase / trans-2-enoyl-CoA reductase: 133906699.
21. Dodecanoyl-[acyl-carrier protein] + Malonyl-[acyl-carrier protein] => 3-Oxotetradecanoyl-[acp]. Dodecanoyl-[acyl-carrier protein] + Malonyl-[acyl-carrier protein] <=> 3-Oxotetradecanoyl-[acp] + CO2 + Acyl-carrier protein (R04726, EC 2.3.1.179). Catalysed by 3-oxoacyl-[acyl-carrier-protein] synthase II: 133887993, 133890803, 133912656, 133915972, 133918567, 133926422, 133930698.
22. 3-Oxotetradecanoyl-[acp] => (3R)-3-Hydroxytetradecanoyl-[acyl-carrier protein]. (3R)-3-Hydroxytetradecanoyl-[acyl-carrier protein] + NADP+ <=> 3-Oxotetradecanoyl-[acp] + NADPH + H+ (R04566, EC 1.1.1.100). Catalysed by 3-oxoacyl-[acyl-carrier protein] reductase: 133888597, 133890915, 133890924, 133891699, 133891894, 133901869, 133904503, 133907450, 133907515, 133917750, 133922112, 133924062.
23. (3R)-3-Hydroxytetradecanoyl-[acyl-carrier protein] => trans-Tetradec-2-enoyl-[acp]. (3R)-3-Hydroxytetradecanoyl-[acyl-carrier protein] <=> trans-Tetradec-2-enoyl-[acp] + H2O (R04568, EC 4.2.1.59). Catalysed by 3-hydroxyacyl-[acyl-carrier-protein] dehydratase: 133884093, 133894969, 133928942.
24. trans-Tetradec-2-enoyl-[acp] => Tetradecanoyl-[acp]. Tetradecanoyl-[acp] + NAD+ <=> trans-Tetradec-2-enoyl-[acp] + NADH + H+ (R04966, EC 1.3.1.9). Catalysed by enoyl-[acyl-carrier protein] reductase I: 133886867, 133900555, 133902185. Alternatively: Tetradecanoyl-[acp] + NADP+ <=> trans-Tetradec-2-enoyl-[acp] + NADPH + H+ (R04967, EC 1.3.1.10, 1.3.1.-). Catalysed by enoyl-[acyl-carrier protein] reductase I: 133886867, 133900555, 133902185; mitochondrial enoyl-[acyl-carrier protein] reductase / trans-2-enoyl-CoA reductase: 133906699.
25. Tetradecanoyl-[acp] + Malonyl-[acyl-carrier protein] => 3-Oxohexadecanoyl-[acp]. Tetradecanoyl-[acp] + Malonyl-[acyl-carrier protein] <=> 3-Oxohexadecanoyl-[acp] + CO2 + Acyl-carrier protein (R04968, EC 2.3.1.179). Catalysed by 3-oxoacyl-[acyl-carrier-protein] synthase II: 133887993, 133890803, 133912656, 133915972, 133918567, 133926422, 133930698.
26. 3-Oxohexadecanoyl-[acp] => (3R)-3-Hydroxypalmitoyl-[acyl-carrier protein]. (3R)-3-Hydroxypalmitoyl-[acyl-carrier protein] + NADP+ <=> 3-Oxohexadecanoyl-[acp] + NADPH + H+ (R04543, EC 1.1.1.100). Catalysed by 3-oxoacyl-[acyl-carrier protein] reductase: 133888597, 133890915, 133890924, 133891699, 133891894, 133901869, 133904503, 133907450, 133907515, 133917750, 133922112, 133924062.
27. (3R)-3-Hydroxypalmitoyl-[acyl-carrier protein] => trans-Hexadec-2-enoyl-[acp]. (3R)-3-Hydroxypalmitoyl-[acyl-carrier protein] <=> trans-Hexadec-2-enoyl-[acp] + H2O (R04544, EC 4.2.1.59). Catalysed by 3-hydroxyacyl-[acyl-carrier-protein] dehydratase: 133884093, 133894969, 133928942.
28. trans-Hexadec-2-enoyl-[acp] => Hexadecanoyl-[acp]. Hexadecanoyl-[acp] + NAD+ <=> trans-Hexadec-2-enoyl-[acp] + NADH + H+ (R04969, EC 1.3.1.9). Catalysed by enoyl-[acyl-carrier protein] reductase I: 133886867, 133900555, 133902185. Alternatively: Hexadecanoyl-[acp] + NADP+ <=> trans-Hexadec-2-enoyl-[acp] + NADPH + H+ (R04970, EC 1.3.1.10, 1.3.1.-). Catalysed by enoyl-[acyl-carrier protein] reductase I: 133886867, 133900555, 133902185; mitochondrial enoyl-[acyl-carrier protein] reductase / trans-2-enoyl-CoA reductase: 133906699.

beta-Oxidation (module M00087, complete in this genome)
1. Palmitoyl-CoA => trans-Hexadec-2-enoyl-CoA. Palmitoyl-CoA + FAD <=> trans-Hexadec-2-enoyl-CoA + FADH2 (R01279, EC 1.3.3.6, 1.3.8.7). Catalysed by acyl-CoA oxidase: 133883756, 133885206, 133886768, 133887034, 133926072, 133926781, 133928519, 133931044; acyl-CoA dehydrogenase: 133891275.
2. trans-Hexadec-2-enoyl-CoA <=> (S)-3-Hydroxyhexadecanoyl-CoA. (S)-3-Hydroxyhexadecanoyl-CoA <=> trans-Hexadec-2-enoyl-CoA + H2O (R04738, EC 4.2.1.17). Catalysed by enoyl-CoA hydratase: 133912361, 133916238; enoyl-CoA hydratase/3-hydroxyacyl-CoA dehydrogenase: 133901050, 133911825, 133918778, 133918779, 133922291, 133928754.
3. (S)-3-Hydroxyhexadecanoyl-CoA <=> 3-Oxopalmitoyl-CoA. (S)-3-Hydroxyhexadecanoyl-CoA + NAD+ <=> 3-Oxopalmitoyl-CoA + NADH + H+ (R04737, EC 1.1.1.211, 1.1.1.35). Catalysed by enoyl-CoA hydratase/3-hydroxyacyl-CoA dehydrogenase: 133901050, 133911825, 133918778, 133918779, 133922291, 133928754.
4. 3-Oxopalmitoyl-CoA <=> Tetradecanoyl-CoA + Acetyl-CoA. Tetradecanoyl-CoA + Acetyl-CoA <=> CoA + 3-Oxopalmitoyl-CoA (R03991, EC 2.3.1.16). Catalysed by acetyl-CoA acyltransferase 1: 133903518, 133907409, 133920102, 133920919.
5. Tetradecanoyl-CoA => trans-Tetradec-2-enoyl-CoA. Tetradecanoyl-CoA + FAD <=> trans-Tetradec-2-enoyl-CoA + FADH2 (R03990, EC 1.3.3.6, 1.3.8.7). Catalysed by acyl-CoA oxidase: 133883756, 133885206, 133886768, 133887034, 133926072, 133926781, 133928519, 133931044; acyl-CoA dehydrogenase: 133891275.
6. trans-Tetradec-2-enoyl-CoA <=> (S)-3-Hydroxytetradecanoyl-CoA. (S)-3-Hydroxytetradecanoyl-CoA <=> trans-Tetradec-2-enoyl-CoA + H2O (R04740, EC 4.2.1.17). Catalysed by enoyl-CoA hydratase: 133912361, 133916238; enoyl-CoA hydratase/3-hydroxyacyl-CoA dehydrogenase: 133901050, 133911825, 133918778, 133918779, 133922291, 133928754.
7. (S)-3-Hydroxytetradecanoyl-CoA <=> 3-Oxotetradecanoyl-CoA. (S)-3-Hydroxytetradecanoyl-CoA + NAD+ <=> 3-Oxotetradecanoyl-CoA + NADH (R04739, EC 1.1.1.211, 1.1.1.35). Catalysed by enoyl-CoA hydratase/3-hydroxyacyl-CoA dehydrogenase: 133901050, 133911825, 133918778, 133918779, 133922291, 133928754.
8. 3-Oxotetradecanoyl-CoA <=> Lauroyl-CoA + Acetyl-CoA. Lauroyl-CoA + Acetyl-CoA <=> CoA + 3-Oxotetradecanoyl-CoA (R03858, EC 2.3.1.16). Catalysed by acetyl-CoA acyltransferase 1: 133903518, 133907409, 133920102, 133920919.
9. Lauroyl-CoA => 2-trans-Dodecenoyl-CoA. Lauroyl-CoA + FAD <=> 2-trans-Dodecenoyl-CoA + FADH2 (R03857, EC 1.3.3.6, 1.3.8.7). Catalysed by acyl-CoA oxidase: 133883756, 133885206, 133886768, 133887034, 133926072, 133926781, 133928519, 133931044; acyl-CoA dehydrogenase: 133891275.
10. 2-trans-Dodecenoyl-CoA <=> (S)-3-Hydroxydodecanoyl-CoA. (S)-3-Hydroxydodecanoyl-CoA <=> 2-trans-Dodecenoyl-CoA + H2O (R04170, EC 4.2.1.17). Catalysed by enoyl-CoA hydratase: 133912361, 133916238; enoyl-CoA hydratase/3-hydroxyacyl-CoA dehydrogenase: 133901050, 133911825, 133918778, 133918779, 133922291, 133928754.
11. (S)-3-Hydroxydodecanoyl-CoA <=> 3-Oxododecanoyl-CoA. (S)-3-Hydroxydodecanoyl-CoA + NAD+ <=> 3-Oxododecanoyl-CoA + NADH + H+ (R04741, EC 1.1.1.211, 1.1.1.35). Catalysed by enoyl-CoA hydratase/3-hydroxyacyl-CoA dehydrogenase: 133901050, 133911825, 133918778, 133918779, 133922291, 133928754.
12. 3-Oxododecanoyl-CoA <=> Decanoyl-CoA + Acetyl-CoA. Decanoyl-CoA + Acetyl-CoA <=> CoA + 3-Oxododecanoyl-CoA (R04742, EC 2.3.1.16). Catalysed by acetyl-CoA acyltransferase 1: 133903518, 133907409, 133920102, 133920919.
13. Decanoyl-CoA => trans-Dec-2-enoyl-CoA. Decanoyl-CoA + FAD <=> trans-Dec-2-enoyl-CoA + FADH2 (R04754, EC 1.3.3.6, 1.3.8.7). Catalysed by acyl-CoA oxidase: 133883756, 133885206, 133886768, 133887034, 133926072, 133926781, 133928519, 133931044; acyl-CoA dehydrogenase: 133891275.
14. trans-Dec-2-enoyl-CoA <=> (S)-Hydroxydecanoyl-CoA. (S)-Hydroxydecanoyl-CoA <=> trans-Dec-2-enoyl-CoA + H2O (R04744, EC 4.2.1.17). Catalysed by enoyl-CoA hydratase: 133912361, 133916238; enoyl-CoA hydratase/3-hydroxyacyl-CoA dehydrogenase: 133901050, 133911825, 133918778, 133918779, 133922291, 133928754.
15. (S)-Hydroxydecanoyl-CoA <=> 3-Oxodecanoyl-CoA. (S)-Hydroxydecanoyl-CoA + NAD+ <=> 3-Oxodecanoyl-CoA + NADH + H+ (R04743, EC 1.1.1.211, 1.1.1.35). Catalysed by enoyl-CoA hydratase/3-hydroxyacyl-CoA dehydrogenase: 133901050, 133911825, 133918778, 133918779, 133922291, 133928754.
16. 3-Oxodecanoyl-CoA <=> Octanoyl-CoA + Acetyl-CoA. Octanoyl-CoA + Acetyl-CoA <=> CoA + 3-Oxodecanoyl-CoA (R03778, EC 2.3.1.16). Catalysed by acetyl-CoA acyltransferase 1: 133903518, 133907409, 133920102, 133920919.
17. Octanoyl-CoA => trans-Oct-2-enoyl-CoA. Octanoyl-CoA + FAD <=> trans-Oct-2-enoyl-CoA + FADH2 (R03777, EC 1.3.3.6, 1.3.8.7). Catalysed by acyl-CoA oxidase: 133883756, 133885206, 133886768, 133887034, 133926072, 133926781, 133928519, 133931044; acyl-CoA dehydrogenase: 133891275.
18. trans-Oct-2-enoyl-CoA <=> (S)-3-Hydroxyoctanoyl-CoA. (S)-3-Hydroxyoctanoyl-CoA <=> trans-Oct-2-enoyl-CoA + H2O (R04746, EC 4.2.1.17). Catalysed by enoyl-CoA hydratase: 133912361, 133916238; enoyl-CoA hydratase/3-hydroxyacyl-CoA dehydrogenase: 133901050, 133911825, 133918778, 133918779, 133922291, 133928754.
19. (S)-3-Hydroxyoctanoyl-CoA <=> 3-Oxooctanoyl-CoA. (S)-3-Hydroxyoctanoyl-CoA + NAD+ <=> 3-Oxooctanoyl-CoA + NADH + H+ (R04745, EC 1.1.1.211, 1.1.1.35). Catalysed by enoyl-CoA hydratase/3-hydroxyacyl-CoA dehydrogenase: 133901050, 133911825, 133918778, 133918779, 133922291, 133928754.
20. 3-Oxooctanoyl-CoA <=> Hexanoyl-CoA + Acetyl-CoA. Hexanoyl-CoA + Acetyl-CoA <=> CoA + 3-Oxooctanoyl-CoA (R04747, EC 2.3.1.16). Catalysed by acetyl-CoA acyltransferase 1: 133903518, 133907409, 133920102, 133920919.
21. Hexanoyl-CoA => trans-Hex-2-enoyl-CoA. Hexanoyl-CoA + FAD <=> trans-Hex-2-enoyl-CoA + FADH2 (R04751, EC 1.3.3.6, 1.3.8.7). Catalysed by acyl-CoA oxidase: 133883756, 133885206, 133886768, 133887034, 133926072, 133926781, 133928519, 133931044; acyl-CoA dehydrogenase: 133891275.
22. trans-Hex-2-enoyl-CoA <=> (S)-Hydroxyhexanoyl-CoA. (S)-Hydroxyhexanoyl-CoA <=> trans-Hex-2-enoyl-CoA + H2O (R04749, EC 4.2.1.17). Catalysed by enoyl-CoA hydratase: 133912361, 133916238; enoyl-CoA hydratase/3-hydroxyacyl-CoA dehydrogenase: 133901050, 133911825, 133918778, 133918779, 133922291, 133928754.
23. (S)-Hydroxyhexanoyl-CoA <=> 3-Oxohexanoyl-CoA. (S)-Hydroxyhexanoyl-CoA + NAD+ <=> 3-Oxohexanoyl-CoA + NADH + H+ (R04748, EC 1.1.1.211, 1.1.1.35). Catalysed by enoyl-CoA hydratase/3-hydroxyacyl-CoA dehydrogenase: 133901050, 133911825, 133918778, 133918779, 133922291, 133928754.
24. 3-Oxohexanoyl-CoA <=> Butanoyl-CoA + Acetyl-CoA. Acetyl-CoA + Butanoyl-CoA <=> CoA + 3-Oxohexanoyl-CoA (R01177, EC 2.3.1.16, 2.3.1.9). Catalysed by acetyl-CoA C-acetyltransferase: 133901985, 133908086; acetyl-CoA acyltransferase 1: 133903518, 133907409, 133920102, 133920919.
25. Butanoyl-CoA <=> Crotonoyl-CoA. Butanoyl-CoA + FAD <=> FADH2 + Crotonoyl-CoA (R01175, EC 1.3.3.6, 1.3.8.7). Catalysed by acyl-CoA oxidase: 133883756, 133885206, 133886768, 133887034, 133926072, 133926781, 133928519, 133931044; acyl-CoA dehydrogenase: 133891275.
26. Crotonoyl-CoA <=> (S)-3-Hydroxybutanoyl-CoA. (S)-3-Hydroxybutanoyl-CoA <=> Crotonoyl-CoA + H2O (R03026, EC 4.2.1.17). Catalysed by enoyl-CoA hydratase: 133912361, 133916238; enoyl-CoA hydratase/3-hydroxyacyl-CoA dehydrogenase: 133901050, 133911825, 133918778, 133918779, 133922291, 133928754.
27. (S)-3-Hydroxybutanoyl-CoA <=> Acetoacetyl-CoA. (S)-3-Hydroxybutanoyl-CoA + NAD+ <=> Acetoacetyl-CoA + NADH + H+ (R01975, EC 1.1.1.35). Catalysed by enoyl-CoA hydratase/3-hydroxyacyl-CoA dehydrogenase: 133901050, 133911825, 133918778, 133918779, 133922291, 133928754.
28. Acetoacetyl-CoA <=> Acetyl-CoA. 2 Acetyl-CoA <=> CoA + Acetoacetyl-CoA (R00238, EC 2.3.1.16, 2.3.1.9). Catalysed by acetyl-CoA C-acetyltransferase: 133901985, 133908086; acetyl-CoA acyltransferase 1: 133903518, 133907409, 133920102, 133920919.

Fatty acid biosynthesis, initiation (module M00082, complete in this genome)
1. Acetyl-CoA => Malonyl-CoA. ATP + Acetyl-CoA + HCO3- <=> ADP + Orthophosphate + Malonyl-CoA (R00742, EC 6.4.1.2). Catalysed by acetyl-CoA carboxylase / biotin carboxylase 1: 133888032, 133903324, 133906907, 133923954.
2. Malonyl-CoA => Malonyl-[acyl-carrier protein]. Malonyl-CoA + Acyl-carrier protein <=> CoA + Malonyl-[acyl-carrier protein] (R01626, EC 2.3.1.39). Catalysed by [acyl-carrier-protein] S-malonyltransferase: 133912297, 133916300.
3. From the substrate of step 1: Acetyl-CoA => Acetyl-[acyl-carrier protein]. Reaction R01624. No gene is listed for this step.
4. Acetyl-[acyl-carrier protein] + Malonyl-[acyl-carrier protein] => Acetoacetyl-[acp]. Reaction R04355 (133887993, 133890803, 133912656, 133915972, 133918567, 133926422, 133930698), as in step 1 of module M00083.
Alternative to steps 3-4: Acetyl-CoA + Malonyl-[acyl-carrier protein] => Acetoacetyl-[acp]. Acetyl-CoA + Malonyl-[acyl-carrier protein] <=> Acetoacetyl-[acp] + CoA + CO2 (R10707, EC 2.3.1.180). Catalysed by 3-oxoacyl-[acyl-carrier-protein] synthase III: 133889097, 133925091.

beta-Oxidation, peroxisome, VLCFA (module M00861, partly present)
1. (6Z,9Z,12Z,15Z,18Z,21Z)-Tetracosahexaenoyl-CoA => (2E,6Z,9Z,12Z,15Z,18Z,21Z)-Tetracosaheptaenoyl-CoA. (6Z,9Z,12Z,15Z,18Z,21Z)-Tetracosahexaenoyl-CoA + Oxygen <=> (2E,6Z,9Z,12Z,15Z,18Z,21Z)-Tetracosaheptaenoyl-CoA + Hydrogen peroxide (R07934, EC 1.3.3.6). Catalysed by acyl-CoA oxidase: 133883756, 133885206, 133886768, 133887034, 133926072, 133926781, 133928519, 133931044.
2. (2E,6Z,9Z,12Z,15Z,18Z,21Z)-Tetracosaheptaenoyl-CoA => (3R,6Z,9Z,12Z,15Z,18Z,21Z)-3-Hydroxytetracosahexaenoyl-CoA. Reaction R07935. No gene is listed for this step.
3. (3R,6Z,9Z,12Z,15Z,18Z,21Z)-3-Hydroxytetracosahexaenoyl-CoA => (6Z,9Z,12Z,15Z,18Z,21Z)-3-Oxotetracosahexaenoyl-CoA. Reaction R07936. No gene is listed for this step.
4. (6Z,9Z,12Z,15Z,18Z,21Z)-3-Oxotetracosahexaenoyl-CoA => (4Z,7Z,10Z,13Z,16Z,19Z)-Docosahexaenoyl-CoA. (4Z,7Z,10Z,13Z,16Z,19Z)-Docosahexaenoyl-CoA + Acetyl-CoA <=> CoA + (6Z,9Z,12Z,15Z,18Z,21Z)-3-Oxotetracosahexaenoyl-CoA (R07937, EC 2.3.1.16). Catalysed by acetyl-CoA acyltransferase 1: 133903518, 133907409, 133920102, 133920919.
5. New starting compound: (6Z,9Z,12Z,15Z,18Z)-Tetracosapentaenoyl-CoA => (2E,6Z,9Z,12Z,15Z,18Z)-Tetracosahexaenoyl-CoA. (6Z,9Z,12Z,15Z,18Z)-Tetracosapentaenoyl-CoA + Oxygen <=> (2E,6Z,9Z,12Z,15Z,18Z)-Tetracosahexaenoyl-CoA + Hydrogen peroxide (R07950, EC 1.3.3.6). Catalysed by acyl-CoA oxidase: 133883756, 133885206, 133886768, 133887034, 133926072, 133926781, 133928519, 133931044.
6. (2E,6Z,9Z,12Z,15Z,18Z)-Tetracosahexaenoyl-CoA => (3R,6Z,9Z,12Z,15Z,18Z)-3-Hydroxytetracosapentaenoyl-CoA. Reaction R07951. No gene is listed for this step.
7. (3R,6Z,9Z,12Z,15Z,18Z)-3-Hydroxytetracosapentaenoyl-CoA => (6Z,9Z,12Z,15Z,18Z)-3-Oxotetracosapentaenoyl-CoA. Reaction R07952. No gene is listed for this step.
8. (6Z,9Z,12Z,15Z,18Z)-3-Oxotetracosapentaenoyl-CoA => (4Z,7Z,10Z,13Z,16Z)-Docosapentaenoyl-CoA. (4Z,7Z,10Z,13Z,16Z)-Docosapentaenoyl-CoA + Acetyl-CoA <=> CoA + (6Z,9Z,12Z,15Z,18Z)-3-Oxotetracosapentaenoyl-CoA (R07953, EC 2.3.1.16). Catalysed by acetyl-CoA acyltransferase 1: 133903518, 133907409, 133920102, 133920919.

Further reactions
trans-Hex-2-enoyl-CoA => Hexanoyl-CoA. trans-Hex-2-enoyl-CoA + NADPH + H+ <=> Hexanoyl-CoA + NADP+ (R06985, EC 1.3.1.38). Catalysed by mitochondrial enoyl-[acyl-carrier protein] reductase / trans-2-enoyl-CoA reductase: 133906699.
trans-Oct-2-enoyl-CoA => Octanoyl-CoA. Octanoyl-CoA + NADP+ <=> trans-Oct-2-enoyl-CoA + NADPH + H+ (R03776, EC 1.3.1.38). Catalysed by mitochondrial enoyl-[acyl-carrier protein] reductase / trans-2-enoyl-CoA reductase: 133906699.
trans-Dec-2-enoyl-CoA => Decanoyl-CoA. Decanoyl-CoA + NADP+ <=> trans-Dec-2-enoyl-CoA + NADPH + H+ (R04753, EC 1.3.1.38). Catalysed by mitochondrial enoyl-[acyl-carrier protein] reductase / trans-2-enoyl-CoA reductase: 133906699.
2-trans-Dodecenoyl-CoA => Lauroyl-CoA. Lauroyl-CoA + NADP+ <=> 2-trans-Dodecenoyl-CoA + NADPH + H+ (R03856, EC 1.3.1.38). Catalysed by mitochondrial enoyl-[acyl-carrier protein] reductase / trans-2-enoyl-CoA reductase: 133906699.
trans-Tetradec-2-enoyl-CoA => Tetradecanoyl-CoA. Tetradecanoyl-CoA + NADP+ <=> trans-Tetradec-2-enoyl-CoA + NADPH + H+ (R03989, EC 1.3.1.38). Catalysed by mitochondrial enoyl-[acyl-carrier protein] reductase / trans-2-enoyl-CoA reductase: 133906699.
trans-Hexadec-2-enoyl-CoA => Palmitoyl-CoA. Palmitoyl-CoA + NADP+ <=> trans-Hexadec-2-enoyl-CoA + NADPH + H+ (R01278, EC 1.3.1.38). Catalysed by mitochondrial enoyl-[acyl-carrier protein] reductase / trans-2-enoyl-CoA reductase: 133906699.
Hexadecanoic acid => Palmitoyl-CoA. ATP + Hexadecanoic acid + CoA <=> AMP + Palmitoyl-CoA + Diphosphate (R01280, EC 6.2.1.3). Catalysed by long-chain-fatty-acid---CoA ligase: 133884494, 133884797, 133886574, 133886806, 133887368, 133902228, 133904390, 133904700, 133905449, 133906464, 133908484, 133913763, 133928353, 133930828.
Hexadecanoyl-[acp] => Hexadecanoic acid. Hexadecanoyl-[acp] + H2O <=> Acyl-carrier protein + Hexadecanoic acid (R01706, EC 3.1.2.14). Catalysed by fatty acyl-ACP thioesterase B: 133883490, 133891800, 133900594, 133926222, 133926951, 133930881.
Hexadecanoyl-[acp] => 3-Oxostearoyl-[acp]. Hexadecanoyl-[acp] + Malonyl-[acyl-carrier protein] <=> 3-Oxostearoyl-[acp] + Acyl-carrier protein + CO2 (R07762, EC 2.3.1.179). Catalysed by 3-oxoacyl-[acyl-carrier-protein] synthase II: 133887993, 133890803, 133912656, 133915972, 133918567, 133926422, 133930698.
3-Oxostearoyl-[acp] => (3R)-3-Hydroxyoctadecanoyl-[acyl-carrier protein]. 3-Oxostearoyl-[acp] + NADPH + H+ <=> (3R)-3-Hydroxyoctadecanoyl-[acyl-carrier protein] + NADP+ (R07763, EC 1.1.1.100). Catalysed by 3-oxoacyl-[acyl-carrier protein] reductase: 133888597, 133890915, 133890924, 133891699, 133891894, 133901869, 133904503, 133907450, 133907515, 133917750, 133922112, 133924062.
(3R)-3-Hydroxyoctadecanoyl-[acyl-carrier protein] => (2E)-Octadecenoyl-[acp]. (3R)-3-Hydroxyoctadecanoyl-[acyl-carrier protein] <=> (2E)-Octadecenoyl-[acp] + H2O (R07764, EC 2.3.1.-, 4.2.1.-). Catalysed by 3-hydroxyacyl-[acyl-carrier-protein] dehydratase: 133884093, 133894969, 133928942.
(2E)-Octadecenoyl-[acp] => Octadecanoyl-[acyl-carrier protein]. (2E)-Octadecenoyl-[acp] + NADH + H+ <=> Octadecanoyl-[acyl-carrier protein] + NAD+ (R07765, EC 1.3.1.9). Catalysed by enoyl-[acyl-carrier protein] reductase I: 133886867, 133900555, 133902185.
Links Octadecanoyl-[acyl-carrier protein] and Oleoyl-[acyl-carrier protein]. Octadecanoyl-[acyl-carrier protein] + 2 Reduced ferredoxin + Oxygen + 2 H+ <=> Oleoyl-[acyl-carrier protein] + 2 Oxidized ferredoxin + 2 H2O (R03370, EC 1.14.19.2). Catalysed by acyl-[acyl-carrier protein] desaturase: 133888090, 133895812, 133903347, 133903598, 133903633, 133909308, 133909474, 133911109, 133918967, 133924072, 133925837, 133926044, 133927387, 133931073.
Palmitoyl-CoA => Hexadecanoic acid. Palmitoyl-CoA + H2O <=> CoA + Hexadecanoic acid (R01274, EC 3.1.2.22). Catalysed by palmitoyl-protein thioesterase: 133907670, 133917157.
3-Oxostearoyl-CoA => 3-Hydroxyoctadecanoyl-CoA. 3-Oxostearoyl-CoA + NADPH + H+ <=> 3-Hydroxyoctadecanoyl-CoA + NADP+ (R07759, EC 1.1.1.330). Catalysed by 17beta-estradiol 17-dehydrogenase / very-long-chain 3-oxoacyl-CoA reductase: 133900592, 133900718, 133919223, 133921835, 133923558, 133926694, 133931401.
3-Hydroxyoctadecanoyl-CoA => (2E)-Octadecenoyl-CoA. 3-Hydroxyoctadecanoyl-CoA <=> (2E)-Octadecenoyl-CoA + H2O (R07760, EC 4.2.1.134). Catalysed by very-long-chain (3R)-3-hydroxyacyl-CoA dehydratase: 133884105, 133891077, 133929030.
(2E)-Octadecenoyl-CoA => Stearoyl-CoA. (2E)-Octadecenoyl-CoA + NADPH + H+ <=> Stearoyl-CoA + NADP+ (R07761, EC 1.3.1.93). Catalysed by very-long-chain enoyl-CoA reductase: 133891158, 133896499.
Links Oleoyl-CoA and Linoleoyl-CoA. Oleoyl-CoA + 2 Ferrocytochrome b5 + Oxygen + 2 H+ <=> Linoleoyl-CoA + 2 Ferricytochrome b5 + 2 H2O (R11043, EC 1.14.19.6). Catalysed by omega-6 fatty acid desaturase / acyl-lipid omega-6 desaturase (Delta-12 desaturase): 133919667, 133921375.
Malonate => Malonyl-CoA. ATP + Malonate + CoA <=> AMP + Diphosphate + Malonyl-CoA (R12300, EC 6.2.1.76, 6.2.1.-). Catalysed by malonyl-CoA/methylmalonyl-CoA synthetase: 133908798.

Modules complete in this genome
beta-Oxidation, acyl-CoA synthesis (M00086)
Fatty acid elongation in endoplasmic reticulum (M00415)
Fatty acid biosynthesis, initiation (M00082)
Fatty acid biosynthesis, elongation (M00083)
beta-Oxidation (M00087)
